AGORA2 Enterococcus faecalis T17: Glutamate metabolism
Organism: Enterococcus faecalis T17
7 reactions and 8 genes.

1. glutamate racemase (GLUR), EC 5.1.1.3
   D-Glutamate <=> L-glutamate  (cytosol)
   Genes: 1169292.3.1101.peg

2. L-Alanine Transaminase (ALATA_L), EC 2.6.1.2
   2-Oxoglutarate + L-alanine <=> L-glutamate + Pyruvate  (cytosol)
   Genes: 1169292.3.1288.peg

3. Glutamine Synthetase (GLNS), EC 6.3.1.2
   ATP + L-glutamate + Ammonium => ADP + L-glutamine + proton + hydrogenphosphate  (cytosol)
   Genes: 1169292.3.1978_18.peg

4. L-Glutamate:NADP+ oxidoreductase (transaminating) (GLUOX), EC 1.4.1.13
   2 L-glutamate + Nicotinamide adenine dinucleotide phosphate <=> 2-Oxoglutarate + L-glutamine + proton + Nicotinamide adenine dinucleotide phosphate - reduced  (cytosol)
   Genes: (WMQ_RS14920 or WMQ_RS14820) and unknown gene

5. glutamate dehydrogenase (NADP) (GLUDy), EC 1.4.1.4
   L-glutamate + Water + Nicotinamide adenine dinucleotide phosphate <=> 2-Oxoglutarate + proton + Nicotinamide adenine dinucleotide phosphate - reduced + Ammonium  (cytosol)
   Genes: 1169292.3.1396_8.peg

6. glutamate synthase (NADH2) (GLUSx), EC 1.4.1.13
   2-Oxoglutarate + L-glutamine + proton + Nicotinamide adenine dinucleotide - reduced => 2 L-glutamate + Nicotinamide adenine dinucleotide  (cytosol)
   Genes: 1169292.3.2248_2.peg or 1169292.3.2268_2.peg

7. 1-pyrroline-5-carboxylate dehydrogenase (P5CD), EC 1.5.1.12
   1-Pyrroline-5-carboxylate + 2 Water + Nicotinamide adenine dinucleotide => L-glutamate + proton + Nicotinamide adenine dinucleotide - reduced  (cytosol)